1249653.3 (emmamglass/PATHGENN): genome-scale metabolic model of Ehrlichia chaffeensis str. Liberty
File 1249653.3.sbml in the GitHub repository emmamglass/PATHGENN.

The model has 642 reactions, 732 metabolites and 282 genes. Metabolites by compartment: cytosol 694, extracellular 38.
The model file names no subsystems; reactions are grouped by the subsystem or pathway that their identifiers have in BiGG, VMH, KEGG or MetaCyc, so a group may be only a fragment of its pathway.

Subsystems (reactions, genes):
- Reactions with no subsystem: 80, 36
- Purine metabolism: 48, 33
- Exchange and demand reactions: 44, 0
- Fatty acid biosynthesis: 39, 7
- Transport: 35, 0
- Pyrimidine metabolism: 31, 23
- Metabolism of xenobiotics by cytochrome P450: 20, 2
- Ubiquinone and other terpenoid-quinone biosynthesis: 16, 8
- Fatty acid elongation: 16, 2
- Porphyrin and chlorophyll metabolism: 14, 12
- Arginine and proline metabolism: 14, 9
- Glycolysis / Gluconeogenesis: 14, 14
- Citrate cycle (TCA cycle): 12, 14
- Alanine, aspartate and glutamate metabolism: 12, 13
- Pentose phosphate pathway: 10, 8
- Folate biosynthesis: 10, 6
- Glycine, serine and threonine metabolism: 9, 11
- Terpenoid backbone biosynthesis: 9, 8
- Riboflavin metabolism: 9, 7
- Pantothenate and CoA biosynthesis: 8, 7
- Vitamin B6 metabolism: 8, 5
- Glycerophospholipid metabolism: 8, 9
- Thiamine metabolism: 8, 6
- Cysteine and methionine metabolism: 8, 6
- Lysine biosynthesis: 8, 9
- Nicotinate and nicotinamide metabolism: 8, 8
- Valine, leucine and isoleucine degradation: 8, 4
- Nitrogen metabolism: 7, 7
- Biotin metabolism: 6, 7
- One carbon pool by folate: 6, 7
- beta-Alanine metabolism: 6, 3
- Glutathione metabolism: 5, 5
- Selenocompound metabolism: 4, 9
- Methane metabolism: 4, 4
- Phenylalanine metabolism: 4, 4
- Amino sugar and nucleotide sugar metabolism: 4, 2
- Drug metabolism - cytochrome P450: 4, 2
- Phenylalanine, tyrosine and tryptophan biosynthesis: 3, 1
- Benzoate degradation: 3, 3
- Glyoxylate and dicarboxylate metabolism: 3, 5
- Pyruvate metabolism: 3, 3
- Aminobenzoate degradation: 3, 1
- Fructose and mannose metabolism: 3, 2
- Fatty Acid Degradation: 3, 3
- Monoterpenoid biosynthesis: 3, 1
- Carbon fixation in photosynthetic organisms: 2, 2
- Aminoacyl-tRNA biosynthesis: 2, 3
- Drug metabolism - other enzymes: 2, 3
- Tryptophan metabolism: 2, 2
- Inositol phosphate metabolism: 2, 1
- Naphthalene degradation: 2, 1
- Tyrosine metabolism: 2, 1
- Biosynthesis of ansamycins: 1, 1
- Biosynthesis of unsaturated fatty acids: 1, 2
- Peptidoglycan biosynthesis: 1, 3
- gallate degradation II: 1, 1
- Steroid degradation: 1, 1
- C5-Branched dibasic acid metabolism: 1, 2
- Glycerolipid metabolism: 1, 1
- superpathway of cytosolic glycolysis (plants), pyruvate dehydrogenase and TCA cycle: 1, 4
- pyruvate fermentation to acetate and lactate I: 1, 5
- D-Alanine metabolism: 1, 1
- Chlorocyclohexane and chlorobenzene degradation: 1, 1
- Lipopolysaccharide biosynthesis: 1, 1
- Phenylpropanoid biosynthesis: 1, 1
- Butanoate metabolism: 1, 1
- molybdenum cofactor biosynthesis: 1, 2
- Lipoic acid metabolism: 1, 2
- Galactose metabolism: 1, 1
- Streptomycin biosynthesis: 1, 1
- Histidine metabolism: 1, 1
- Styrene degradation: 1, 1
- superpathway of seleno-compound metabolism: 1, 1
- Chloroalkane and chloroalkene degradation: 1, 1
- Retinol metabolism: 1, 1
- Starch and sucrose metabolism: 1, 1
- Limonene and pinene degradation: 1, 1
- unsaturated, even numbered fatty acid beta-oxidation: 1, 1
- 2'-deoxy-alpha-D-ribose 1-phosphate degradation: 1, 0
- C4 photosynthetic carbon assimilation cycle, NAD-ME type: 1, 0
- superpathway of fatty acid biosynthesis II (plant): 1, 0
- pyruvate fermentation to hexanol (engineered): 1, 0
- mixed acid fermentation: 1, 0
- 2-deoxy-D-ribose degradation I: 1, 0
- 4-coumarate degradation (anaerobic): 1, 0
- iron reduction and absorption: 1, 0
- sorbitol biosynthesis II: 1, 0
- fatty acid salvage: 1, 0
- Carbon fixation pathways in prokaryotes: 1, 0
- superpathway of phospholipid biosynthesis I (bacteria): 1, 0
- anaerobic aromatic compound degradation (Thauera aromatica): 1, 0
- Sulfur metabolism: 1, 0
- L-valine degradation I: 1, 0
- Valine, leucine and isoleucine biosynthesis: 1, 0
- Pentose and glucuronate interconversions: 1, 0
- homolactic fermentation: 1, 0
- oxygenic photosynthesis: 1, 0
- reductive TCA cycle II: 1, 0
- L-proline biosynthesis II (from arginine): 1, 0
- superpathway of bacteriochlorophyll a biosynthesis: 1, 0

Biomass reaction Biomass Reaction: 0.4 Protein biosynthesis + 0.15 RNA transcription + 0.05 DNA replication + 0.05 Lipid + 0.2 Cofactor Pool + 20 H2O + 20 ATP => Biomass + 20 ADP + 20 Phosphate